Folate biosynthesis in Gardnerella vaginalis 5-1
Subsystem of 682148.3 (emmamglass/bacterialvaginosis_interactions), a genome-scale metabolic model of Gardnerella vaginalis 5-1. It holds 11 reactions and 7 genes.
The model file names no subsystems; reactions are grouped by the subsystem or pathway that their identifiers have in BiGG, VMH, KEGG or MetaCyc, so a group may be only a fragment of its pathway.
The model names genes by KEGG entries, such as roa:Pd630_LPD03332. These are probably homologs, not this organism's own genes.

reaction | equation | compartment | EC | gene rule | PMID
rxn20499_c: Aminodeoxychorismate Synthase | Chorismate + L-Glutamine <-> ADC + L-Glutamate | cytosol | 2.6.1.85 | roa:Pd630_LPD03332 | -
rxn19488_c: 7,8-dihydrofolate synthetase | Dihydropteroate + ATP + L-Glutamate -> ADP + Phosphate + H+ + Dihydrofolate | cytosol | 6.3.2.12, 6.3.2.17 | gva:HMPREF0424_0464 | -
rxn00302_c: Gtp 8,9-Hydrolase | H2O + GTP -> Formamidopyrimidine nucleoside triphosphate + H+ | cytosol | 3.5.4.16 | fmo:C4N19_01830 | -
rxn03419_c: Formamidopyrimidine Nucleoside Triphosphate Amidohydrolase | H2O + Formamidopyrimidine nucleoside triphosphate <-> 2,5-Diaminopyrimidine nucleoside triphosphate + Formate + H+ | cytosol | 3.5.4.16 | fmo:C4N19_01830 | -
rxn03421_c: 2,5-Diaminopyrimidine Nucleoside Triphosphate Mutase | 2,5-Diaminopyrimidine nucleoside triphosphate <-> 2,5-Diamino-6-(5'-triphosphoryl-3',4'-trihydroxy-2'-oxopentyl)- amino-4-oxopyrimidine | cytosol | 3.5.4.16 | fmo:C4N19_01830 | -
rxn03174_c: 2-Amino-4-Hydroxy-6-(Erythro-1,2,3-Trihydroxypropyl) Dihydropteridine Triphosphate Hydrolase | 2,5-Diamino-6-(5'-triphosphoryl-3',4'-trihydroxy-2'-oxopentyl)- amino-4-oxopyrimidine -> 7,8-Dihydroneopterin 3'-triphosphate + H2O | cytosol | 3.5.4.16 | fmo:C4N19_01830 | -
rxn30368_c: Dihydroneopterin Aldolase | Dihydroneopterin <-> Glycolaldehyde + 6-hydroxymethyl dihydropterin | cytosol | 4.1.2.25 | gvg:HMPREF0421_20443 | -
rxn30369_c: 2-Amino-4-hydroxy-6-hydroxymethyl-7,8-dihydropteridine:4- | 6-hydroxymethyl dihydropterin + ABEE <-> H2O + Dihydropteroate | cytosol | 2.5.1.15 | gva:HMPREF0424_0665 | -
rxn30396_c: 2-amino-4-hydroxy-6-hydroxymethyldihydropteridine diphosphokinase | ATP + 6-hydroxymethyl dihydropterin <-> AMP + 2 H+ + 2-Amino-4-hydroxy-6-hydroxymethyl-7-8-dihydropteridinediphosphate | cytosol | 2.7.6.3 | gvg:HMPREF0421_20443 or gva:HMPREF0424_0664 | -
rxn30380_c: (2-amino-4-hydroxy-7,8-dihydropteridin-6-yl)methyl-diphosphate:4-aminobenzoate 2-amino-4-hydroxydihydropteridine-6-methenyltransferase | ABEE + 2-Amino-4-hydroxy-6-hydroxymethyl-7-8-dihydropteridinediphosphate -> PPi + Dihydropteroate | cytosol | 2.5.1.15 | gva:HMPREF0424_0665 | -
rxn24829_c: Molybdenum Cofactor Biosynthesis Protein 1 | H2O + GTP -> 8-amino-2,12,12-trihydroxy-4,4a,5a,6,9,10,11,11a,12,12a-decahydro-[1,3,2]dioxaphosphinino[4',5':5,6]pyrano[3,2-g]pteridine 2-oxide + PPi + H+ | cytosol | 4.1.99.18 | mtuh:I917_06110 | -